Heme synthesis in Anaerotruncus colihominis DSM 17241
Subsystem of AGORA2 Anaerotruncus colihominis DSM 17241, a genome-scale metabolic model of Anaerotruncus colihominis DSM 17241, version 2.01. It holds 4 reactions and 4 genes.

- L-Glutamate 1-semialdehyde ⇌ 5-Amino-4-oxopentanoate in the cytosol. glutamate-1-semialdehyde aminotransferase (EC 5.4.3.8), encoded by 445972.6.peg.1089.
- 2 5-Amino-4-oxopentanoate → 2 H2O + H+ + Porphobilinogen in the cytosol. Porphobilinogen Synthase (EC 4.2.1.24), encoded by 445972.6.peg.1090.
- H2O + 4 Porphobilinogen → Hydroxymethylbilane + 4 Ammonium in the cytosol. Hydroxymethylbilane Synthase (EC 2.5.1.61, 4.3.1.8), encoded by 445972.6.peg.1092.
- Hydroxymethylbilane → H2O + Uroporphyrinogen III in the cytosol. Uroporphyrinogen-Iii Synthase (EC 4.2.1.75), encoded by 445972.6.peg.1091.